Cardiolipin Biosynthesis CL(22:5(7Z,10Z,13Z,16Z,19Z)/18:0/22:5(7Z,10Z,13Z,16Z,19Z)/18:2(9Z,12Z)) (SMP0080266, PW081282)

Organism: Bos taurus
Category: Metabolic

Summary:
Cardiolipin (CL) is an important component of the inner mitochondrial membrane where it constitutes about 20% of the total lipid composition. It is essential for the optimal function of numerous enzymes that are involved in mitochondrial energy metabolism. (Wikipedia) Cardiolipin biosynthesis occurs mainly in the mitochondria, but there also exists an alternative synthesis route for CDP-diacylglycerol that takes place in the endoplasmic reticulum. This second route may supplement this pathway. All membrane-localized enzymes are coloured dark green in the image. First, dihydroxyacetone phosphate (or glycerone phosphate) from glycolysis is used by the cytosolic enzyme glycerol-3-phosphate dehydrogenase [NAD(+)] to synthesize sn-glycerol 3-phosphate. Second, the mitochondrial outer membrane enzyme glycerol-3-phosphate acyltransferase esterifies an acyl-group to the sn-1 position of sn-glycerol 3-phosphate to form 1-acyl-sn-glycerol 3-phosphate (lysophosphatidic acid or LPA). Third, the enzyme 1-acyl-sn-glycerol-3-phosphate acyltransferase converts LPA into phosphatidic acid (PA or 1,2-diacyl-sn-glycerol 3-phosphate) by esterifying an acyl-group to the sn-2 position of the glycerol backbone. PA is then transferred to the inner mitochondrial membrane to continue cardiolipin synthesis. Fourth, magnesium-dependent phosphatidate cytidylyltransferase catalyzes the conversion of PA into CDP-diacylglycerol. Fifth, CDP-diacylglycerol--glycerol-3-phosphate 3-phosphatidyltransferase synthesizes phosphatidylglycerophosphate (PGP). Sixth, phosphatidylglycerophosphatase and protein-tyrosine phosphatase dephosphorylates PGP to form phosphatidylglycerol (PG). Last, cardiolipin synthase catalyzes the synthesis of cardiolipin by transferring a phosphatidyl group from a second CDP-diacylglycerol to PG. It requires a divalent metal cation cofactor.

Proteins:
Glycerol-3-phosphate dehydrogenase [NAD(+)], cytoplasmic (GPD1, Q5EA88); Phosphatidate cytidylyltransferase 2 (CDS2, A0JNC1); Dihydroxyacetone phosphate acyltransferase (GNPAT, A4IF87); CDP-diacylglycerol--glycerol-3-phosphate 3-phosphatidyltransferase, mitochondrial (PGS1, Q2KJ28); CRLS1 protein (CRLS1, A5PJS7); Protein tyrosine phosphatase, mitochondrial 1 (PTPMT1, Q2NKZ7); 1-acyl-sn-glycerol-3-phosphate acyltransferase delta (AGPAT4, Q5E9R2)

Metabolites:
CDP-DG(22:5(7Z,10Z,13Z,16Z,19Z)/18:0); CDP-DG(22:5(7Z,10Z,13Z,16Z,19Z)/18:2(9Z,12Z)); CL(22:5(7Z,10Z,13Z,16Z,19Z)/18:0/22:5(7Z,10Z,13Z,16Z,19Z)/18:2(9Z,12Z)); Clupanodonoyl-CoA; Coenzyme A; Cytidine monophosphate; Cytidine triphosphate; Dihydroxyacetone phosphate; Glycerol 3-phosphate; Hydrogen Ion; LPA(22:5(7Z,10Z,13Z,16Z,19Z)/0:0); NAD; NADH; PA(22:5(7Z,10Z,13Z,16Z,19Z)/18:0); PG(22:5(7Z,10Z,13Z,16Z,19Z)/18:0); PGP(22:5(7Z,10Z,13Z,16Z,19Z)/18:0); Phosphate; Pyrophosphate; Stearoyl-CoA; Water

Steps:
1. NADH + Dihydroxyacetone phosphate + Hydrogen Ion => NAD + Glycerol 3-phosphate; enzyme: Glycerol-3-phosphate dehydrogenase [NAD(+)], cytoplasmic (GPD1)
2. Clupanodonoyl-CoA + Glycerol 3-phosphate => Coenzyme A + LPA(22:5(7Z,10Z,13Z,16Z,19Z)/0:0); enzyme: Dihydroxyacetone phosphate acyltransferase (GNPAT)
3. Stearoyl-CoA + LPA(22:5(7Z,10Z,13Z,16Z,19Z)/0:0) => Coenzyme A + PA(22:5(7Z,10Z,13Z,16Z,19Z)/18:0); enzyme: 1-acyl-sn-glycerol-3-phosphate acyltransferase delta (AGPAT4)
4. Transport: PA(22:5(7Z,10Z,13Z,16Z,19Z)/18:0) [Mitochondrial Outer Membrane] => PA(22:5(7Z,10Z,13Z,16Z,19Z)/18:0) [Mitochondrial Inner Membrane]
5. Cytidine triphosphate + PA(22:5(7Z,10Z,13Z,16Z,19Z)/18:0) => CDP-DG(22:5(7Z,10Z,13Z,16Z,19Z)/18:0) + Pyrophosphate; enzyme: Phosphatidate cytidylyltransferase 2 (CDS2); EC 2.7.7.41
6. CDP-DG(22:5(7Z,10Z,13Z,16Z,19Z)/18:0) + Glycerol 3-phosphate => PGP(22:5(7Z,10Z,13Z,16Z,19Z)/18:0) + Cytidine monophosphate; enzyme: CDP-diacylglycerol--glycerol-3-phosphate 3-phosphatidyltransferase, mitochondrial (PGS1); EC 2.7.8.5
7. PGP(22:5(7Z,10Z,13Z,16Z,19Z)/18:0) + Water => PG(22:5(7Z,10Z,13Z,16Z,19Z)/18:0) + Phosphate; enzyme: Protein tyrosine phosphatase, mitochondrial 1 (PTPMT1)
8. CDP-DG(22:5(7Z,10Z,13Z,16Z,19Z)/18:2(9Z,12Z)) + PG(22:5(7Z,10Z,13Z,16Z,19Z)/18:0) => CL(22:5(7Z,10Z,13Z,16Z,19Z)/18:0/22:5(7Z,10Z,13Z,16Z,19Z)/18:2(9Z,12Z)) + Cytidine monophosphate; enzyme: CRLS1 protein (CRLS1)

Linked pathways:
Glycolysis via Dihydroxyacetone phosphate